Biotin metabolism in Tissierella praeacuta
Subsystem of 43131.3 (emmamglass/ProbioticsAndWomensHealth), a genome-scale metabolic model of Tissierella praeacuta. It holds 5 reactions and 6 genes.
The model file names no subsystems; reactions are grouped by the subsystem or pathway that their identifiers have in BiGG, VMH, KEGG or MetaCyc, so a group may be only a fragment of its pathway.
The model names genes by KEGG entries, such as spoa:EQM13_16630. These are probably homologs, not this organism's own genes.

- BIOT + ATP → Biotinyl-5-AMP + PPi in the cytosol. Biotin:CoA ligase (AMP-forming) (EC 6.2.1.11, 6.3.4.10, 6.3.4.11), encoded by spoa:EQM13_16630 or wci:WS105_0555.
- Apo-[carboxylase] + Biotinyl-5-AMP ⇌ Holo-[carboxylase] + AMP + 2 H+ in the cytosol. Biotinyl-5'-AMP:apo-[carboxylase] ligase (AMP-forming) (EC 6.3.4.10, 6.3.4.11, 6.3.4.15), encoded by spoa:EQM13_16630 or wci:WS105_0555.
- O-[S-(6-methoxycarbonylhexanoyl)pantetheine-4'-phosphoryl]-L-serine(1-) residue + H2O ⇌ 7-Hydroxy-7-oxoheptanoyl-[acyl-carrier protein] + Methanol in the cytosol. Pimelyl-[Acyl-Carrier Protein] Methyl Ester Hydrolase (EC 3.1.1.85), encoded by fad:CDH04_04940 or pstg:E8M01_08115.
- 8-Amino-7-oxononanoate + S-Adenosyl-L-methionine ⇌ S-Adenosyl-4-methylthio-2-oxobutanoate + 7-8-Diaminononanoate in the cytosol. 7,8-diaminonanoate transaminase (EC 2.6.1.62), encoded by csr:Cspa_c50490.
- 7-8-Diaminononanoate + ATP + CO2 → Dethiobiotin + ADP + Phosphate + 3 H+ in the cytosol. 7,8-Diaminononanoate:carbon-dioxide cyclo-ligase (EC 6.3.3.3), encoded by dgi:Desgi_1057.